output_pathwaytools_IAI1 (PaulineGHG/aucomana): formaldehyde assimilation II (assimilatory RuMP Cycle)
Organism: an organism or community that the file does not name
7 reactions and 10 genes.

reaction | equation | compartment | EC | gene rule | PMID
transketolase 2, thiamin-binding | D-sedoheptulose 7-phosphate + D-glyceraldehyde 3-phosphate <=> D-ribose 5-phosphate + D-xylulose 5-phosphate | cytosol | - | (ECIAI1_3060) or (ECIAI1_2513) | -
ribose 5-phosphate isomerase, constitutive | D-ribose 5-phosphate <=> D-ribulose 5-phosphate | cytosol | - | ECIAI1_3034 | -
D-ribulose-5-phosphate 3-epimerase | D-ribulose 5-phosphate <=> D-xylulose 5-phosphate | cytosol | - | ECIAI1_3524 | -
transketolase 2, thiamin-binding | D-erythrose 4-phosphate + D-xylulose 5-phosphate <=> β-D-fructofuranose 6-phosphate + D-glyceraldehyde 3-phosphate | cytosol | - | (ECIAI1_3060) or (ECIAI1_2513) | -
6-phosphofructokinase II | ATP + β-D-fructofuranose 6-phosphate => H+ + ADP + β-D-fructose 1,6-bisphosphate | cytosol | - | (ECIAI1_1781) or (ECIAI1_4121) | -
fructose-bisphosphate aldolase class I | β-D-fructose 1,6-bisphosphate <=> glycerone phosphate + D-glyceraldehyde 3-phosphate | cytosol | - | (ECIAI1_2171) or (ECIAI1_3045) | -
transaldolase A | D-sedoheptulose 7-phosphate + D-glyceraldehyde 3-phosphate <=> β-D-fructofuranose 6-phosphate + D-erythrose 4-phosphate | cytosol | - | (ECIAI1_2512) or (ECIAI1_0009) | -